Path2Models BMID000000141360: Cyanoamino acid metabolism
Organism: Flavobacterium columnare (strain ATCC 49512 / CIP 103533 / TG 44/87)
5 reactions and 12 genes.
The model assigns no subsystems; reactions are grouped by the KEGG pathway of their KEGG reaction, so a group may be only a fragment of its pathway. Arrows are two-way because the pipeline did not curate directions.

reaction | equation | compartment | EC | gene rule | PMID
5,10-Methylenetetrahydrofolate:glycine hydroxymethyltransferase | (6R)-5,10-methylenetetrahydrofolate + H2O + glycine <-> L-serine + (6S)-5,6,7,8-tetrahydrofolate | intracellular | 2.1.2.1 | FCOL_05710 or FCOL_00780 or MetaCyc_GHZN_390_MONOMER or MetaCyc_GHZN_1154_MONOMER or MetaCyc_GHZN_1366_MONOMER | -
(5-Glutamyl)-peptide:amino-acid 5-glutamyltransferase | H2O + gamma-Glutamyl-beta-cyanoalanine <-> H(+) + 3-cyano-L-alaninate + L-glutamate | intracellular | 2.3.2.2 | FCOL_06350 | -
gamma-Glutamyl-beta-aminopropiononitrile amidohydrolase | H2O + gamma-glutamyl-beta-aminopropiononitrile <-> β-aminopropionitrile + L-glutamate | intracellular | 2.3.2.2 | FCOL_06350 | -
L-Asparagine amidohydrolase | NH4(+) + L-aspartate(1-) <-> L-asparagine zwitterion + H2O | intracellular | 3.5.1.1, 3.5.1.38, 3.5.5.4 | FCOL_05250 or FCOL_13525 or FCOL_06840 or MetaCyc_GHZN_1061_MONOMER or MetaCyc_GHZN_2733_MONOMER | -
L-aspartate:ammonia ligase (AMP-forming) | H(+) + diphosphate(3-) + AMP + L-asparagine zwitterion <-> NH4(+) + ATP + L-aspartate(1-) | intracellular | 6.3.1.1, 6.3.5.4 | FCOL_05250 or FCOL_06840 or FCOL_13525 or MetaCyc_GHZN_1382_MONOMER | -